Pathway: Nucleotide metabolism - Ectobacillus sp. JY-23
KEGG pathway ecto01232
Organism: Ectobacillus sp. JY-23 (Prokaryotes > Bacteria > Bacilli > Ectobacillus)
Derived from the reference map by orthology, which does not show that the pathway is active here.
Class: Pathway map

## Deoxyribonucleotide biosynthesis, ADP/GDP/CDP/UDP => dATP/dGTP/dCTP/dUTP (module M00053, complete in this genome)
1. ADP => dADP. dADP + Thioredoxin disulfide + H2O <=> Thioredoxin + ADP (R02017, EC 1.17.4.1). Catalysed by ribonucleoside-diphosphate reductase alpha chain: nrdE (MUG87_00475); ribonucleoside-diphosphate reductase beta chain: nrdF (MUG87_00480).
2. dADP <=> dATP. ATP + dADP <=> ADP + dATP (R01137, EC 2.7.4.6). Catalysed by nucleoside-diphosphate kinase: ndk (MUG87_04935).
3. New starting compound: GDP => dGDP. dGDP + Thioredoxin disulfide + H2O <=> GDP + Thioredoxin (R02019, EC 1.17.4.1). Catalysed by ribonucleoside-diphosphate reductase alpha chain: nrdE; ribonucleoside-diphosphate reductase beta chain: nrdF.
4. dGDP <=> dGTP. ATP + dGDP <=> ADP + dGTP (R01857, EC 2.7.4.6). Catalysed by nucleoside-diphosphate kinase: ndk.
5. New starting compound: CDP => dCDP. dCDP + Thioredoxin disulfide + H2O <=> Thioredoxin + CDP (R02024, EC 1.17.4.1). Catalysed by ribonucleoside-diphosphate reductase alpha chain: nrdE; ribonucleoside-diphosphate reductase beta chain: nrdF.
6. dCDP <=> dCTP. ATP + dCDP <=> ADP + dCTP (R02326, EC 2.7.4.6). Catalysed by nucleoside-diphosphate kinase: ndk.
7. New starting compound: UDP <=> dUDP. dUDP + Thioredoxin disulfide + H2O <=> Thioredoxin + UDP (R02018, EC 1.17.4.1). Catalysed by ribonucleoside-diphosphate reductase alpha chain: nrdE; ribonucleoside-diphosphate reductase beta chain: nrdF.
8. dUDP <=> dUTP. ATP + dUDP <=> ADP + dUTP (R02331, EC 2.7.4.6). Catalysed by nucleoside-diphosphate kinase: ndk.

## Guanine ribonucleotide biosynthesis, IMP => GDP,GTP (module M00050, complete in this genome)
1. IMP => Xanthosine 5'-phosphate. IMP + NAD+ + H2O <=> Xanthosine 5'-phosphate + NADH + H+ (R01130, EC 1.1.1.205). Catalysed by IMP dehydrogenase: guaB (MUG87_12620).
2. Xanthosine 5'-phosphate => GMP. ATP + Xanthosine 5'-phosphate + Ammonia <=> AMP + Diphosphate + GMP (R01230, EC 6.3.5.2). Catalysed by GMP synthase (glutamine-hydrolysing): guaA (MUG87_13935). Alternatively: ATP + Xanthosine 5'-phosphate + L-Glutamine + H2O <=> AMP + Diphosphate + GMP + L-Glutamate (R01231, EC 6.3.5.2). Catalysed by GMP synthase (glutamine-hydrolysing): guaA.
3. GMP <=> GDP. ATP + GMP <=> ADP + GDP (R00332, EC 2.7.4.8). Catalysed by guanylate kinase: gmk (MUG87_06120).
4. GDP <=> GTP. ATP + GDP <=> ADP + GTP (R00330, EC 2.7.4.6). Catalysed by nucleoside-diphosphate kinase: ndk.

## Pyrimidine ribonucleotide biosynthesis, UMP => UDP/UTP,CDP/CTP (module M00052, complete in this genome)
1. UMP <=> UDP. ATP + UMP <=> ADP + UDP (R00158, EC 2.7.4.22). Catalysed by uridylate kinase: pyrH (MUG87_04205), pyrH (MUG87_05865).
2. UDP <=> UTP. ATP + UDP <=> ADP + UTP (R00156, EC 2.7.4.6). Catalysed by nucleoside-diphosphate kinase: ndk.
3. UTP => CTP. ATP + UTP + Ammonia <=> ADP + Orthophosphate + CTP (R00571, EC 6.3.4.2). Catalysed by CTP synthase: MUG87_11845. Alternatively: ATP + UTP + L-Glutamine + H2O <=> ADP + Orthophosphate + CTP + L-Glutamate (R00573, EC 6.3.4.2). Catalysed by CTP synthase: MUG87_11845.
4. CTP <=> CDP. ATP + CDP <=> ADP + CTP (R00570, EC 2.7.4.6). Catalysed by nucleoside-diphosphate kinase: ndk.

## Adenine ribonucleotide biosynthesis, IMP => ADP,ATP (module M00049, complete in this genome)
1. IMP => N6-(1,2-Dicarboxyethyl)-AMP. GTP + IMP + L-Aspartate <=> GDP + Orthophosphate + N6-(1,2-Dicarboxyethyl)-AMP (R01135, EC 6.3.4.4). Catalysed by adenylosuccinate synthase: MUG87_12450.
2. N6-(1,2-Dicarboxyethyl)-AMP => AMP. N6-(1,2-Dicarboxyethyl)-AMP <=> Fumarate + AMP (R01083, EC 4.3.2.2). Catalysed by adenylosuccinate lyase: purB (MUG87_13990).
3. AMP <=> ADP. ATP + AMP <=> 2 ADP (R00127, EC 2.7.4.3). Catalysed by adenylate kinase: MUG87_13330.
4. ADP <=> ATP. ATP + NDP <=> ADP + Nucleoside triphosphate (R00331, EC 2.7.4.6). Catalysed by nucleoside-diphosphate kinase: ndk.

## Pyrimidine deoxyribonucleotide biosynthesis, UDP => dTTP (module M00938, partly present)
1. UDP <=> dUDP. Reaction R02018 (nrdE, nrdF), as in step 7 of module M00053.
2. dUDP <=> dUTP. Reaction R02331 (ndk), as in step 8 of module M00053.
3. dUTP => dUMP. Reaction R02100. No gene is listed for this step.
4. dUMP => dTMP. dUMP + 5,10-Methylenetetrahydrofolate <=> Dihydrofolate + dTMP (R02101, EC 2.1.1.45). Catalysed by thymidylate synthase: MUG87_01530.
5. dTMP => dTDP. ATP + dTMP <=> ADP + dTDP (R02094, EC 2.7.4.9). Catalysed by dTMP kinase: tmk (MUG87_12740).
6. dTDP <=> dTTP. ATP + dTDP <=> ADP + dTTP (R02093, EC 2.7.4.6). Catalysed by nucleoside-diphosphate kinase: ndk.

## Adenine ribonucleotide degradation, AMP => Urate (module M00958, partly present)
1. AMP => IMP. Reaction R00181. No gene is listed for this step.
2. IMP => Inosine. IMP + H2O <=> Inosine + Orthophosphate (R01126, EC 3.1.3.5). Catalysed by 5'-nucleotidase: MUG87_07145.
3. From the substrate of step 1: AMP => Adenosine. AMP + H2O <=> Adenosine + Orthophosphate (R00183, EC 3.1.3.5). Catalysed by 5'-nucleotidase: MUG87_07145.
4. Adenosine => Inosine. Adenosine + H2O <=> Inosine + Ammonia (R01560, EC 3.5.4.4). Catalysed by purine-nucleoside/S-methyl-5'-thioadenosine phosphorylase / adenosine deaminase: pgeF (MUG87_06270).
5. Inosine <=> Hypoxanthine. Inosine + Orthophosphate <=> Hypoxanthine + alpha-D-Ribose 1-phosphate (R01863, EC 2.4.2.1). Catalysed by purine-nucleoside phosphorylase: MUG87_07080; purine-nucleoside phosphorylase: deoD (MUG87_05210), deoD (MUG87_16990); purine-nucleoside/S-methyl-5'-thioadenosine phosphorylase / adenosine deaminase: pgeF.
6. Hypoxanthine => Xanthine. Reaction R01768 or R01769. No gene is listed for this step.
7. Xanthine => Urate. Reaction R02103 or R02107. No gene is listed for this step.

## Guanine ribonucleotide degradation, GMP => Urate (module M00959, partly present)
1. GMP => Guanosine. GMP + H2O <=> Guanosine + Orthophosphate (R01227, EC 3.1.3.5). Catalysed by 5'-nucleotidase: MUG87_07145.
2. Guanosine <=> Guanine. Guanosine + Orthophosphate <=> Guanine + alpha-D-Ribose 1-phosphate (R02147, EC 2.4.2.1). Catalysed by purine-nucleoside phosphorylase: MUG87_07080; purine-nucleoside phosphorylase: deoD; purine-nucleoside/S-methyl-5'-thioadenosine phosphorylase / adenosine deaminase: pgeF.
3. Guanine => Xanthine. Guanine + H2O <=> Xanthine + Ammonia (R01676, EC 3.5.4.3). Catalysed by guanine deaminase: MUG87_02485.
4. Xanthine => Urate. Reaction R02103 or R02107. No gene is listed for this step.

## Further reactions
- Adenine <=> AMP. AMP + Diphosphate <=> Adenine + 5-Phospho-alpha-D-ribose 1-diphosphate (R00190, EC 2.4.2.7). Catalysed by adenine phosphoribosyltransferase: MUG87_08510.
- Adenine => Hypoxanthine. Adenine + H2O <=> Hypoxanthine + Ammonia (R01244, EC 3.5.4.2). Catalysed by adenine deaminase: ade (MUG87_14795).
- Hypoxanthine => IMP. IMP + Diphosphate <=> Hypoxanthine + 5-Phospho-alpha-D-ribose 1-diphosphate (R01132, EC 2.4.2.8). Catalysed by hypoxanthine phosphoribosyltransferase: hpt (MUG87_12925).
- Deoxyguanosine => dGMP. ATP + Deoxyguanosine <=> ADP + dGMP (R01967, EC 2.7.1.113). Catalysed by deoxyguanosine kinase: MUG87_12660.
- dGMP => Deoxyguanosine. dGMP + H2O <=> Deoxyguanosine + Orthophosphate (R01968, EC 3.1.3.5). Catalysed by 5'-nucleotidase: MUG87_07145.
- Deoxyguanosine <=> Guanine. Deoxyguanosine + Orthophosphate <=> Guanine + 2-Deoxy-D-ribose 1-phosphate (R01969, EC 2.4.2.1). Catalysed by purine-nucleoside phosphorylase: MUG87_07080; purine-nucleoside phosphorylase: deoD.
- Guanine => GMP. GMP + Diphosphate <=> Guanine + 5-Phospho-alpha-D-ribose 1-diphosphate (R01229, EC 2.4.2.22, 2.4.2.8). Catalysed by hypoxanthine phosphoribosyltransferase: hpt; xanthine phosphoribosyltransferase: MUG87_04675.
- dGMP <=> dGDP. ATP + dGMP <=> ADP + dGDP (R02090, EC 2.7.4.8). Catalysed by guanylate kinase: gmk.
- Uracil => UMP. UMP + Diphosphate <=> Uracil + 5-Phospho-alpha-D-ribose 1-diphosphate (R00966, EC 2.4.2.9). Catalysed by uracil phosphoribosyltransferase: upp (MUG87_11645); pyrimidine operon attenuation protein / uracil phosphoribosyltransferase: pyrR (MUG87_06220).
- UMP => Uridine. UMP + H2O <=> Uridine + Orthophosphate (R00963, EC 3.1.3.5). Catalysed by 5'-nucleotidase: MUG87_07145.
- Uridine => UMP. ATP + Uridine <=> ADP + UMP (R00964, EC 2.7.1.48). Catalysed by uridine kinase: udk (MUG87_08385), MUG87_18295.
- Uridine => UMP. GTP + Uridine <=> GDP + UMP (R00968, EC 2.7.1.48). Catalysed by uridine kinase: udk, MUG87_18295.
- Uridine <=> Uracil. Uridine + Orthophosphate <=> Uracil + alpha-D-Ribose 1-phosphate (R01876, EC 2.4.2.2). Catalysed by pyrimidine-nucleoside phosphorylase: MUG87_07075.
- CMP => Cytidine. CMP + H2O <=> Cytidine + Orthophosphate (R00511, EC 3.1.3.5). Catalysed by 5'-nucleotidase: MUG87_07145.
- Cytidine => CMP. ATP + Cytidine <=> ADP + CMP (R00513, EC 2.7.1.48). Catalysed by uridine kinase: udk, MUG87_18295.
- CMP <=> CDP. ATP + CMP <=> ADP + CDP (R00512, EC 2.7.4.25). Catalysed by CMP/dCMP kinase: cmk (MUG87_05035).
- Cytidine => CMP. GTP + Cytidine <=> GDP + CMP (R00517, EC 2.7.1.48). Catalysed by uridine kinase: udk, MUG87_18295.
- Cytidine => Uridine. Cytidine + H2O <=> Uridine + Ammonia (R01878, EC 3.5.4.5). Catalysed by cytidine deaminase: MUG87_08055, MUG87_14130.
- Cytidine <=> Cytosine. Cytidine + Orthophosphate <=> Cytosine + alpha-D-Ribose 1-phosphate (R02296, EC 2.4.2.2). Catalysed by pyrimidine-nucleoside phosphorylase: MUG87_07075.
- dCMP => dUMP. dCMP + H2O <=> dUMP + Ammonia (R01663, EC 3.5.4.12). Catalysed by dCMP deaminase: MUG87_08180.
- dUMP => dUDP. ATP + dUMP <=> ADP + dUDP (R02098, EC 2.7.4.9). Catalysed by dTMP kinase: tmk.
- dUMP => Deoxyuridine. dUMP + H2O <=> Deoxyuridine + Orthophosphate (R02102, EC 3.1.3.5). Catalysed by 5'-nucleotidase: MUG87_07145.
- Deoxyuridine => dUMP. ATP + Deoxyuridine <=> ADP + dUMP (R02099, EC 2.7.1.21). Catalysed by thymidine kinase: MUG87_11770.
- dCMP => Deoxycytidine. dCMP + H2O <=> Deoxycytidine + Orthophosphate (R01664, EC 3.1.3.5). Catalysed by 5'-nucleotidase: MUG87_07145.
- Deoxycytidine => dCMP. ATP + Deoxycytidine <=> ADP + dCMP (R01666, EC 2.7.1.74). Catalysed by deoxyadenosine/deoxycytidine kinase: MUG87_12655.
- dCMP <=> dCDP. ATP + dCMP <=> ADP + dCDP (R01665, EC 2.7.4.25). Catalysed by CMP/dCMP kinase: cmk.
- Deoxycytidine => Deoxyuridine. Deoxycytidine + H2O <=> Deoxyuridine + Ammonia (R02485, EC 3.5.4.5). Catalysed by cytidine deaminase: MUG87_08055, MUG87_14130.
- dTMP => Thymidine. dTMP + H2O <=> Thymidine + Orthophosphate (R01569, EC 3.1.3.5). Catalysed by 5'-nucleotidase: MUG87_07145.
- Thymidine => dTMP. ATP + Thymidine <=> ADP + dTMP (R01567, EC 2.7.1.21). Catalysed by thymidine kinase: MUG87_11770.
- Thymidine <=> Thymine. Thymidine + Orthophosphate <=> Thymine + 2-Deoxy-D-ribose 1-phosphate (R01570, EC 2.4.2.2). Catalysed by pyrimidine-nucleoside phosphorylase: MUG87_07075.
- dTTP => dTMP. dTTP + H2O <=> dTMP + Diphosphate (R11323, EC 3.6.1.-). Catalysed by nucleoside triphosphate pyrophosphatase: MUG87_08705.
- Inosine => Hypoxanthine. Inosine + H2O <=> Hypoxanthine + D-Ribose (R01770, EC 3.2.2.1). Catalysed by purine nucleosidase: MUG87_03400.
- Adenosine => Adenine. Adenosine + H2O <=> Adenine + D-Ribose (R01245, EC 3.2.2.1). Catalysed by purine nucleosidase: MUG87_03400.
- Adenosine <=> Adenine. Adenosine + Orthophosphate <=> Adenine + alpha-D-Ribose 1-phosphate (R01561, EC 2.4.2.1). Catalysed by purine-nucleoside phosphorylase: MUG87_07080; purine-nucleoside phosphorylase: deoD; purine-nucleoside/S-methyl-5'-thioadenosine phosphorylase / adenosine deaminase: pgeF.
- Xanthine => Xanthosine 5'-phosphate. Xanthosine 5'-phosphate + Diphosphate <=> Xanthine + 5-Phospho-alpha-D-ribose 1-diphosphate (R02142, EC 2.4.2.22, 2.4.2.8). Catalysed by hypoxanthine phosphoribosyltransferase: hpt; xanthine phosphoribosyltransferase: MUG87_04675.
- Xanthosine 5'-phosphate => Xanthosine. Xanthosine 5'-phosphate + H2O <=> Xanthosine + Orthophosphate (R02719, EC 3.1.3.5). Catalysed by 5'-nucleotidase: MUG87_07145.
- Xanthosine => Xanthine. Xanthosine + H2O <=> Xanthine + D-Ribose (R02143, EC 3.2.2.1). Catalysed by purine nucleosidase: MUG87_03400.
- Xanthosine <=> Xanthine. Xanthosine + Orthophosphate <=> Xanthine + alpha-D-Ribose 1-phosphate (R02297, EC 2.4.2.1). Catalysed by purine-nucleoside phosphorylase: MUG87_07080; purine-nucleoside phosphorylase: deoD.
- UTP => UMP. UTP + H2O <=> UMP + Diphosphate (R00662, EC 3.6.1.-). Catalysed by nucleoside triphosphate pyrophosphatase: MUG87_08705.
- CTP => CMP. CTP + H2O <=> CMP + Diphosphate (R00515, EC 3.6.1.-). Catalysed by nucleoside triphosphate pyrophosphatase: MUG87_08705.
- Guanosine => Guanine. Guanosine + H2O <=> Guanine + D-Ribose (R01677, EC 3.2.2.1). Catalysed by purine nucleosidase: MUG87_03400.
- XTP => Xanthosine 5'-phosphate. XTP + H2O <=> Xanthosine 5'-phosphate + Diphosphate (R02720, EC 3.6.1.66). Catalysed by XTP/dITP diphosphohydrolase: MUG87_08850.
- dIDP <=> dITP. ATP + dIDP <=> ADP + dITP (R03530, EC 2.7.4.6). Catalysed by nucleoside-diphosphate kinase: ndk.
- dITP => 2'-Deoxyinosine 5'-phosphate. dITP + H2O <=> 2'-Deoxyinosine 5'-phosphate + Diphosphate (R03531, EC 3.6.1.66). Catalysed by XTP/dITP diphosphohydrolase: MUG87_08850.
- 2'-Deoxyinosine 5'-phosphate => Deoxyinosine. 2'-Deoxyinosine 5'-phosphate + H2O <=> Deoxyinosine + Orthophosphate (R12958, EC 3.1.3.5). Catalysed by 5'-nucleotidase: MUG87_07145.
- Deoxyinosine <=> Hypoxanthine. Deoxyinosine + Orthophosphate <=> Hypoxanthine + 2-Deoxy-D-ribose 1-phosphate (R02748, EC 2.4.2.1). Catalysed by purine-nucleoside phosphorylase: MUG87_07080; purine-nucleoside phosphorylase: deoD.
- XTP => XDP. XTP + H2O <=> XDP + Orthophosphate (R12589, EC 3.6.1.73). Catalysed by inosine/xanthosine triphosphatase: MUG87_09700.
- ITP => IDP. ITP + H2O <=> IDP + Orthophosphate (R00719, EC 3.6.1.73). Catalysed by inosine/xanthosine triphosphatase: MUG87_09700.
- IDP <=> ITP. ATP + IDP <=> ADP + ITP (R00722, EC 2.7.4.6). Catalysed by nucleoside-diphosphate kinase: ndk.
- dAMP <=> dADP. ATP + dAMP <=> ADP + dADP (R01547, EC 2.7.4.3). Catalysed by adenylate kinase: MUG87_13330.
- dAMP => Deoxyadenosine. dAMP + H2O <=> Deoxyadenosine + Orthophosphate (R02088, EC 3.1.3.5). Catalysed by 5'-nucleotidase: MUG87_07145.
- Deoxyadenosine => dAMP. ATP + Deoxyadenosine <=> ADP + dAMP (R02089, EC 2.7.1.76). Catalysed by deoxyadenosine/deoxycytidine kinase: MUG87_12655.
- Deoxyadenosine <=> Adenine. Deoxyadenosine + Orthophosphate <=> Adenine + 2-Deoxy-D-ribose 1-phosphate (R02557, EC 2.4.2.1). Catalysed by purine-nucleoside phosphorylase: MUG87_07080; purine-nucleoside phosphorylase: deoD.

## Modules complete in this genome
- Adenine ribonucleotide biosynthesis, IMP => ADP,ATP (M00049)
- Guanine ribonucleotide biosynthesis, IMP => GDP,GTP (M00050)
- Pyrimidine ribonucleotide biosynthesis, UMP => UDP/UTP,CDP/CTP (M00052)
- Deoxyribonucleotide biosynthesis, ADP/GDP/CDP/UDP => dATP/dGTP/dCTP/dUTP (M00053)
